Genome-scale model of Yarrowia lipolytica W29 (yhong075-sketch/iyali26_gem): Transport, ER membrane to mitochondrial membrane
Organism: Yarrowia lipolytica
4 reactions.

1. phosphatidate transport, ER membrane-mitochondrial membrane
   phosphatidate [endosomal membrane] <-> phosphatidate [mitochondrial membrane]

2. phosphatidyl-L-serine transport, ER membrane-mitochondrial membrane
   phosphatidyl-L-serine [endosomal membrane] <-> phosphatidyl-L-serine [mitochondrial membrane]

3. phosphatidylethanolamine transport, mitochondrial membrane-ER membrane
   phosphatidylethanolamine [mitochondrial membrane] <-> phosphatidylethanolamine [endosomal membrane]

4. phosphatidylcholine transport, ER membrane-mitochondrial membrane
   phosphatidylcholine [endosomal membrane] <-> phosphatidylcholine [mitochondrial membrane]